KBase model GCF_001698225.1: Synthesis and degradation of ketone bodies
Organism: Gordonia terrae
3 reactions and 8 genes.
The model file names no subsystems; reactions are grouped by the subsystem or pathway that their identifiers have in BiGG, VMH, KEGG or MetaCyc, so a group may be only a fragment of its pathway.

reaction | equation | compartment | EC | gene rule | PMID
(R)-3-Hydroxybutanoate:NAD+ oxidoreductase | NAD + (R)-3-Hydroxybutanoate ⇌ NADH + H+ + Acetoacetate | cytosol | 1.1.1.30 | BCM27_RS24260 | -
succinyl-CoA:acetoacetate CoA-transferase | Succinyl-CoA + Acetoacetate ⇌ Succinate + Acetoacetyl-CoA | cytosol | 2.8.3.5 | (BCM27_RS06690 and BCM27_RS21625) or (BCM27_RS06685 and BCM27_RS21630) | -
(S)-3-hydroxy-3-methylglutaryl-CoA acetoacetate-lyase (acetyl-CoA-forming) | HMG-CoA ⇌ Acetyl-CoA + Acetoacetate | cytosol | 4.1.3.4 | BCM27_RS14520 and BCM27_RS06740 and BCM27_RS07335 | -

Genes: BCM27_RS06690, BCM27_RS21625, BCM27_RS06685, BCM27_RS21630, BCM27_RS24260, BCM27_RS14520, BCM27_RS06740, BCM27_RS07335